Pentose and glucuronate interconversions in Desulfobacula toluolica (strain DSM 7467 / Tol2)
Subsystem of Path2Models BMID000000142532, a genome-scale metabolic model of Desulfobacula toluolica (strain DSM 7467 / Tol2). It holds 2 reactions and 2 genes.
The model assigns no subsystems; reactions are grouped by the KEGG pathway of their KEGG reaction, so a group may be only a fragment of its pathway. Arrows are two-way because the pipeline did not curate directions.

1. D-Ribulose-5-phosphate 3-epimerase (MNXR4653_i), EC 5.1.3.1
   D-xylulose 5-phosphate(2-) <=> D-ribulose 5-phosphate(2-)  (intracellular)
   Genes: TOL2_C14870

2. UTP:alpha-D-glucose-1-phosphate uridylyltransferase (MNXR37123_i), EC 2.7.7.9
   H(+) + diphosphate(3-) + UDP-D-glucose(2-) <=> H(+) + UTP (3-) + alpha-D-glucose 1-phosphate(2-)  (intracellular)
   Genes: TOL2_C05520

Genes: TOL2_C14870, TOL2_C05520